One subsystem of 1502.338 (emmamglass/Bacterial_Pathogens_GENRE_Database), a genome-scale metabolic model of Clostridium perfringens: 20 reactions and 2 genes.
The model file names no subsystems; reactions are grouped by the subsystem or pathway that their identifiers have in BiGG, VMH, KEGG or MetaCyc, so a group may be only a fragment of its pathway.
The model names genes by KEGG entries, such as abs:AZOBR_p1130155. These are probably homologs, not this organism's own genes.

reaction | equation | compartment | EC | gene rule | PMID
glutathione-S-transferase | GSH + 2,3-Epoxyaflatoxin B1 ⇌ Aflatoxin B1exo-8,9-epoxide-GSH | cytosol | 2.5.1.18 | abs:AZOBR_p1130155 | -
1,1-Dichloroethylene-Epoxide:Glutathione S-(Chloroepoxyethyl)Transferase [2-(S-Glutathionyl)Acetyl-Chloride-Forming] | 2,2-Dichlorooxirane + GSH ⇌ 2-(S-Glutathionyl)acetyl chloride + Cl- + H+ | cytosol | 2.5.1.18 | abs:AZOBR_p1130155 | -
Trichloroethene:Glutathione S-(1,2-Dichlorovinyl)Transferase | TCE + GSH ⇌ DCVG + H+ + Cl- | cytosol | 2.5.1.18 | abs:AZOBR_p1130155 | -
2-(S-Glutathionyl)Acetyl-Chloride:Glutathione 2-(S-Glutathionyl)Acetyltransferase | GSH + 2-(S-Glutathionyl)acetyl chloride ⇌ 2-(S-Glutathionyl)acetyl glutathione + H+ + Cl- | cytosol | 2.5.1.18 | abs:AZOBR_p1130155 | -
Chloroacetyl-Chloride:Glutathione S-Chloroacetyltransferase | Chloroacetyl chloride + GSH ⇌ S-(2-Chloroacetyl)glutathione + H+ + Cl- | cytosol | 2.5.1.18 | abs:AZOBR_p1130155 | -
1-Nitro-5-Hydroxy-6-Glutathionyl-5,6-Dihydronaphthalene Glutathione-Lyase (Epoxide-Forming) | 1-Nitronaphthalene-5,6-oxide + GSH ⇌ 1-Nitro-5-hydroxy-6-glutathionyl-5,6-dihydronaphthalene | cytosol | 2.5.1.18 | abs:AZOBR_p1130155 | -
1-Nitro-7-Hydroxy-8-Glutathionyl-7,8-Dihydronaphthalene Glutathione-Lyase (Epoxide-Forming) | 1-Nitronaphthalene-7,8-oxide + GSH ⇌ 1-Nitro-7-hydroxy-8-glutathionyl-7,8-dihydronaphthalene | cytosol | 2.5.1.18 | abs:AZOBR_p1130155 | -
2,3-Dihydro-2-S-Glutathionyl-3-Hydroxy Bromobenzene Glutathione-Lyase (Epoxide-Forming) | Bromobenzene-2,3-oxide + GSH ⇌ 2,3-Dihydro-2-S-glutathionyl-3-hydroxy bromobenzene | cytosol | 2.5.1.18 | abs:AZOBR_p1130155 | -
7,8-dihydro-7-hydroxy-8-S-glutathionyl-benzo[a]pyrene hydrolase | Benzo[a]pyrene-cis-7,8-dihydrodiol + GSH ⇌ 7,8-Dihydro-7-hydroxy-8-S-glutathionyl-benzo[a]pyrene + H2O | cytosol | 2.5.1.18 | abs:AZOBR_p1130155 | -
(1S)-Hydroxy-(2S)-Glutathionyl-1,2-Dihydronaphthalene Glutathione-Lyase (Epoxide-Forming) | (1S,2R)-Naphthalene epoxide + GSH ⇌ (1S)-Hydroxy-(2S)-glutathionyl-1,2-dihydronaphthalene | cytosol | 2.5.1.18 | abs:AZOBR_p1130155 | -
S-(2,2-Dichloro-1-Hydroxy)Ethyl-Glutathione 2,2-Dichloroacetaldehyde-Lyase (Glutathione-Forming) | 2,2-Dichloroacetaldehyde + GSH ⇌ S-(2,2-Dichloro-1-hydroxy)ethyl glutathione | cytosol | 2.5.1.18 | abs:AZOBR_p1130155 | -
4,5-Dihydro-4-Hydroxy-5-S-Glutathionyl-Benzo[A]Pyrene Glutathione-Lyase (Epoxide-Forming) | Benzo[a]pyrene-4,5-oxide + GSH ⇌ 4,5-Dihydro-4-hydroxy-5-S-glutathionyl-benzo[a]pyrene | cytosol | 2.5.1.18 | abs:AZOBR_p1130155 | -
2-Bromoacetaldehyde:Glutathione S-(Formylmethyl)Transferase | 2-Bromoacetaldehyde + GSH ⇌ HBr + S-(Formylmethyl)glutathione + H+ | cytosol | 2.5.1.18 | abs:AZOBR_p1130155 | -
1,2-Dibromoethane:Glutathione Ethylenetransferase | 1,2-Dibromoethane + GSH ⇌ Glutathione episulfonium ion + H+ + 2 HBr | cytosol | 2.5.1.18 | abs:AZOBR_p1130155 | -
(1R)-Glutathionyl-(2R)-Hydroxy-1,2-Dihydronaphthalene Glutathione-Lyase (Epoxide-Forming) | GSH + (1S,2R)-Naphthalene epoxide ⇌ (1R)-Glutathionyl-(2R)-hydroxy-1,2-dihydronaphthalene | cytosol | 2.5.1.18 | abs:AZOBR_p1130155 | -
3,4-Dihydro-3-Hydroxy-4-S-Glutathionyl Bromobenzene Glutathione-Lyase (Epoxide-Forming) | Bromobenzene-3,4-oxide + GSH ⇌ 3,4-Dihydro-3-hydroxy-4-S-glutathionyl bromobenzene | cytosol | 2.5.1.18 | abs:AZOBR_p1130155 | -
1-Nitro-5-Glutathionyl-6-Hydroxy-5,6-Dihydronaphthalene Glutathione-Lyase (Epoxide-Forming) | GSH + 1-Nitronaphthalene-5,6-oxide ⇌ 1-Nitro-5-glutathionyl-6-hydroxy-5,6-dihydronaphthalene | cytosol | 2.5.1.18 | abs:AZOBR_p1130155 | -
(1R)-Hydroxy-(2R)-Glutathionyl-1,2-Dihydronaphthalene Glutathione-Lyase (Epoxide-Forming) | (1R,2S)-Naphthalene epoxide + GSH ⇌ (1R)-Hydroxy-(2R)-glutathionyl-1,2-dihydronaphthalene | cytosol | 2.5.1.18 | abs:AZOBR_p1130155 | -
1-Nitro-7-Glutathionyl-8-Hydroxy-7,8-Dihydronaphthalene Glutathione-Lyase (Epoxide-Forming) | GSH + 1-Nitronaphthalene-7,8-oxide ⇌ 1-Nitro-7-glutathionyl-8-hydroxy-7,8-dihydronaphthalene | cytosol | 2.5.1.18 | abs:AZOBR_p1130155 | -
1,2-Dihydronaphthalene-1,2-diol dehydrogenase | 1,2-Dihydronaphthalene-1,2-diol + NADP → 1,2-Naphthalenediol + NADPH + H+ | cytosol | 1.3.1.20 | ppy:PPE_00921 | -

Subsystem: Metabolism of xenobiotics by cytochrome P450